Other Amino Acid Metabolism in an organism or community that the file does not name
Subsystem of P3_C4 (Mvgnu/glyclact), a genome-scale metabolic model of an organism or community that the file does not name. It holds 4 reactions and 3 genes.
The model file names no subsystems; reactions are grouped by the subsystem or pathway that their identifiers have in BiGG, VMH, KEGG or MetaCyc, so a group may be only a fragment of its pathway.

1. Amidase, EC 3.5.1.4
   Acetamide + H2O -> Acetate + Ammonium  (cytosol)
   Genes: ACBEEBDG_01211

2. Choline dehydrogenase, EC 1.1.1.1
   Choline + Nicotinamide adenine dinucleotide -> Betaine aldehyde + H+ + Nicotinamide adenine dinucleotide - reduced  (cytosol)
   Genes: ACBEEBDG_02146

3. D amino acid oxidase, EC 1.4.3.19, 1.4.3.3
   D-Alanine + H2O + O2 -> Hydrogen peroxide + Ammonium + Pyruvate  (cytosol)
   Genes: ACBEEBDG_05688

4. NH4OH dissociation
   H+ + Ammonium hydroxide <-> H2O + Ammonium  (cytosol)

Genes: ACBEEBDG_01211, ACBEEBDG_02146, ACBEEBDG_05688